diacylglycerol synthesis, chloroplast in an organism or community that the file does not name
Subsystem of Model Exported from COBRA Toolbox (emilpaulitz/PCM), a genome-scale metabolic model of an organism or community that the file does not name. It holds 5 reactions and 1 gene.

1. phosphatic acid phosphatase (PAP_h1), EC 3.1.3.4
   H2O, water [chloroplast] + [GP1001] PA(16:0/16:0) [chloroplastMembrane] + 0.0206662 prot_G01506 [chloroplast] => Orthophosphate [chloroplast] + [GL0201] DG(16:0/16:0) [chloroplastMembrane]
   Genes: ATN13_5G65360

2. phosphatic acid phosphatase (PAP_h2), EC 3.1.3.4
   H2O, water [chloroplast] + [GP1001] PA(18:1(9Z)/16:0), prokaryotic [chloroplastMembrane] + 0.0206662 prot_G01506 [chloroplast] => Orthophosphate [chloroplast] + [GL0201] DG(18:1(9Z)/16:0), prokaryotic [chloroplastMembrane]
   Genes: ATN13_5G65360

3. phosphatic acid phosphatase (PAP_h3), EC 3.1.3.4
   H2O, water [chloroplast] + [GP1001] PA(16:0/18:2(9Z,12Z)), eukaryotic [chloroplastMembrane] + 0.0206662 prot_G01506 [chloroplast] => Orthophosphate [chloroplast] + [GL0201] DG(16:0/18:2(9Z,12Z)), eukaryotic [chloroplastMembrane]
   Genes: ATN13_5G65360

4. phosphatic acid phosphatase (PAP_h4), EC 3.1.3.4
   H2O, water [chloroplast] + [GP1001] PA(18:2(9Z,12Z)/18:2(9Z,12Z)) [chloroplastMembrane] + 0.0206662 prot_G01506 [chloroplast] => Orthophosphate [chloroplast] + [GL0201] DG(18:2(9Z,12Z)/18:2(9Z,12Z)) [chloroplastMembrane]
   Genes: ATN13_5G65360

5. phosphatic acid phosphatase (PAP_h5), EC 3.1.3.4
   H2O, water [chloroplast] + [GP1001] PA(18:1(9Z)_18:2(9Z,12Z)) [chloroplastMembrane] + 0.0206662 prot_G01506 [chloroplast] => Orthophosphate [chloroplast] + [GL0201] DG(18:1(9Z)_18:2(9Z,12Z)) [chloroplastMembrane]
   Genes: ATN13_5G65360